One subsystem of AGORA2 Campylobacter jejuni subsp jejuni IA3902, a genome-scale metabolic model of Campylobacter jejuni subsp jejuni IA3902, version 2.01: 11 reactions and 7 genes.

- 5-amino-1-(5-phospho-D-ribosyl)imidazole-4-carboxylate + H+ -> 5-amino-1-(5-phospho-D-ribosyl)imidazole + CO2 in the cytosol. 5aizc decarboxylase (EC 4.1.1.21), encoded by (CJSA_RS03500 and unknown gene) or CJSA_RS03500.
- 5-Hydroxyisourate + H2O <-> 5-Hydroxy-2-oxo-4-ureido-2,5-dihydro-1H-imidazole-5-carboxylate + H+ in the cytosol. 5-Hydroxyisourate amidohydrolase, encoded by WP_002883361.1 or WP_002927156.1 or CJSA_RS01270.
- Adenosine + H2O -> Adenine + D-ribose in the cytosol. adenosine hydrolase (EC 3.2.2.8), encoded by CJSA_RS01665.
- 2-deoxyadenosine + phosphate <-> 2-Deoxy-D-ribose 1-phosphate + Adenine in the cytosol. Purine-Nucleoside Phosphorylase (Deoxyadenosine) (EC 2.4.2.1), encoded by WP_002853142.1.
- Deoxyguanosine + phosphate <-> 2-Deoxy-D-ribose 1-phosphate + Guanine in the cytosol. Purine-Nucleoside Phosphorylase (Deoxyguanosine) (EC 2.4.2.1, 2.4.2.4), encoded by WP_002853142.1.
- Deoxyinosine + phosphate <-> 2-Deoxy-D-ribose 1-phosphate + Hypoxanthine in the cytosol. Purine-Nucleoside Phosphorylase (Deoxyinosine) (EC 2.4.2.1, 2.4.2.4), encoded by WP_002853142.1.
- Inosine + phosphate <-> Hypoxanthine + alpha-D-Ribose 1-phosphate in the cytosol. Purine-Nucleoside Phosphorylase (Inosine) (EC 2.4.2.1, 2.4.2.15), encoded by WP_002853142.1.
- Nebularine + phosphate <-> Purine + alpha-D-Ribose 1-phosphate in the cytosol. Purine nucleoside:orthophosphate ribosyltransferase, encoded by WP_002853142.1.
- Guanosine + phosphate <-> Guanine + alpha-D-Ribose 1-phosphate in the cytosol. Purine-Nucleoside Phosphorylase (Guanosine) (EC 2.4.2.1, 2.4.2.15), encoded by WP_002853142.1.
- 5-Ureido-4-imidazole carboxylate + H2O + 2 H+ <-> 4-Amino-5-imidazolecarboxylic acid + CO2 + Ammonium in the cytosol. 5-Ureido-4-imidazole carboxylate hydrolase, encoded by CJSA_RS04730.
- H2O + Ureidoglycine <-> Ammonium + (-)-Ureidoglycolate in the cytosol. Ureidoglycine aminohydrolase (EC 3.5.3.26), encoded by CJSA_RS04730.

Genes: CJSA_RS03500, WP_002883361.1, WP_002927156.1, CJSA_RS01270, CJSA_RS01665, WP_002853142.1, CJSA_RS04730

Subsystem: Purine catabolism